Styrene degradation in Clostridium perfringens (metagenomic species pangenome msp_0792)
Subsystem of Gut microbiome atlas model msp_0792, a genome-scale metabolic model of Clostridium perfringens (metagenomic species pangenome msp_0792). It holds 3 reactions.
The model file names no subsystems; reactions are grouped by the subsystem or pathway that their identifiers have in BiGG, VMH, KEGG or MetaCyc, so a group may be only a fragment of its pathway.

reaction | equation | compartment | EC | gene rule | PMID
rxn03663: 2-Hydroxy-6-oxoocta-2,4,7-trienoate formylhydrolase | H2O + 2-Hydroxy-6-oxoocta-2,4,7-trienoate → H+ + Acrylate + Oxopent-4-enoate | cytosol | 3.7.1.9 | - | -
rxn03798 | Acetate + Lactoyl-CoA ⇌ Acetyl-CoA + L-Lactate | cytosol | 2.8.3.1 | - | -
rxn07645: phenylacetonitrile aminohydrolase | NH3 + PACT → 2 H2O + H+ + Benzyl cyanide | cytosol | 3.5.5.1 | - | -